Exchange and demand reactions in an organism or community that the file does not name
Subsystem of nls_ecoli_cf_varner (nlarusstone/cf_fba), a genome-scale metabolic model of an organism or community that the file does not name. It holds 74 reactions.

Boundary reactions, cytosol, enters the system: tRNA; M_o2; M_h; M_h2s; M_h2o; M_pi; M_nh3; M_glc_D; M_hco3; M_ala_L; M_arg_L; M_asn_L; M_asp_L; M_cys_L; M_glu_L; M_gln_L; M_gly_L; M_his_L; M_ile_L; M_leu_L; M_lys_L; M_met_L; M_phe_L; M_pro_L; M_ser_L; M_thr_L; M_trp_L; M_tyr_L; M_val_L.

Boundary reactions, cytosol, leaves the system: tRNA; PROTEIN_RFP; M_co2; M_h; M_h2s; M_h2o; M_pi; M_nh3; M_hco3; M_pyr; M_ac; M_lac_D; M_mglx; M_prop; M_indole; M_cadav; M_gaba; M_glycoA.

Boundary reactions, cytosol, closed by default: M_pyr; M_succ; M_mal_L; M_fum; M_etoh; M_ala_L; M_arg_L; M_asn_L; M_asp_L; M_cys_L; M_glu_L; M_gln_L; M_gly_L; M_his_L; M_ile_L; M_leu_L; M_lys_L; M_met_L; M_phe_L; M_pro_L; M_ser_L; M_thr_L; M_trp_L; M_tyr_L; M_val_L; M_atp; M_adp.